One subsystem of 1262767.0 (lanl/friendlyNets), a genome-scale metabolic model of Catenibacterium sp. CAG:290: 10 reactions and 6 genes.
The model file names no subsystems; reactions are grouped by the subsystem or pathway that their identifiers have in BiGG, VMH, KEGG or MetaCyc, so a group may be only a fragment of its pathway.

reaction | equation | compartment | EC | gene rule | PMID
L-Tyrosine:2-oxoglutarate aminotransferase | 2-Oxoglutarate + L-Tyrosine <=> L-Glutamate + p-hydroxyphenylpyruvate | cytosol | 2.6.1.1, 2.6.1.5, 2.6.1.57 | CDE28009.1 or CDE28009.1 or CDE27598.1 or CDE28470.1 or CDE28009.1 or CDE28420.1 or CDE28258.1 or CDE27854.1 | -
all-trans-octaprenyl-diphosphate:4-hydroxybenzoate 3-octaprenyltransferase | 4-Hydroxybenzoate + Farnesylfarnesylgeraniol => 3-Octaprenyl-4-hydroxybenzoate + PPi + H+ | cytosol | 2.5.1.-, 2.5.1.39 | - | -
Chorismate hydroxymutase | Chorismate => Isochorismate | cytosol | 5.4.4.2, 5.4.99.6 | - | -
2-succinyl-5-enolpyruvyl-6-hydroxy-3-cyclohexene-1-carboxylate synthase | Isochorismate + 2-Oxoglutarate + H+ => CO2 + 2-Succinyl-5-enolpyruvyl-6-hydroxy-3-cyclohexene-1-carboxylate | cytosol | 2.2.1.9 | - | -
2-succinyl-6-hydroxy-2,4-cyclohexadiene-1-carboxylate synthase | 2-Succinyl-5-enolpyruvyl-6-hydroxy-3-cyclohexene-1-carboxylate => SHCHC + Pyruvate | cytosol | 4.2.99.20 | - | -
(1R,6R)-6-hydroxy-2-succinylcyclohexa-2,4-diene-1-carboxylate hydrolyase (2-succinylbenzoate-forming) | SHCHC => H2O + Succinylbenzoate | cytosol | 4.2.1.113 | - | -
O-Succinylbenzoate:CoA ligase (AMP-forming) | Succinylbenzoate + ATP + CoA => PPi + AMP + H+ + Succinylbenzoyl-CoA | cytosol | 6.2.1.26 | - | -
rxn03396 | 2-Octaprenyl-6-methoxyphenol + NADPH + O2 => H2O + NADP + H+ + 2-Octaprenyl-6-methoxy-1,4-benzoquinone | cytosol | 1.14.13.- | - | -
rxn03397_c0 | 2-Octaprenyl-6-methoxy-1,4-benzoquinone + S-Adenosyl-L-methionine => 2-Octaprenyl-3-methyl-6-methoxy-1,4-benzoquinone + S-Adenosyl-homocysteine + H+ | cytosol | 2.1.1.201 | - | -
2-Octaprenyl-3-methyl-6-methoxy-1,4-benzoquinone ,NADPH2:oxygen oxidoreductase | O2 + NADPH + H+ + 2-Octaprenyl-3-methyl-6-methoxy-1,4-benzoquinone => 2-Octaprenyl-3-methyl-5-hydroxy-6-methoxy-1,4-benzoquinone + H2O + NADP | cytosol | 1.14.13.- | - | -

Subsystem: Ubiquinone and other terpenoid-quinone biosynthesis